One subsystem of Soybean_GSMM (LucianaMartins26/DielModels), a genome-scale metabolic model of an organism or community that the file does not name: 4 reactions and 14 genes.
The model file names no subsystems; reactions are grouped by the subsystem or pathway that their identifiers have in BiGG, VMH, KEGG or MetaCyc, so a group may be only a fragment of its pathway.

1. L-Glutamate:NAD+ oxidoreductase (deaminating)
   L-glutamate + NADP+ + H2O <=> 2-oxoglutarate + ammonium + NADPH + H+  (cytosol)
   Genes: GN7V-43745 or GN7V-45912 or GN7V-50276 or GN7V-53809 or GN7V-63547 or GN7V-63988

2. ATP:L-glutamate 5-phosphotransferase
   ATP + L-glutamate => ADP + γ-L-glutamyl 5-phosphate  (cytosol)
   Genes: GN7V-66983 or GN7V-42322 or GN7V-45454 or GN7V-46647 or GN7V-50181 or GN7V-52296 or GN7V-52369 or GN7V-60922

3. ATP:L-glutamate 5-phosphotransferase
   ATP + L-glutamate => ADP + γ-L-glutamyl 5-phosphate  (compartment p)
   Genes: GN7V-66983 or GN7V-42322 or GN7V-45454 or GN7V-46647 or GN7V-50181 or GN7V-52296 or GN7V-52369 or GN7V-60922

4. L-Glutamate-5-semialdehyde:NADP+ 5-oxidoreductase (phosphorylationg)
   γ-L-glutamyl 5-phosphate + NADPH + H+ => L-glutamate-5-semialdehyde + NADP + phosphate  (compartment p)
   Genes: GN7V-66983 or GN7V-42322 or GN7V-45454 or GN7V-46647 or GN7V-50181 or GN7V-52296 or GN7V-52369 or GN7V-60922

Subsystem: L-ornithine biosynthesis II